One subsystem of Arnold2014_fum2_Cold_Loopless_Cyclic_Nmin (HAHerrmann/FluxSamplingCol0Fum2), a genome-scale metabolic model of Arabidopsis thaliana: 3 reactions and 4 genes.

1. H-Ser dehydrogenase, EC 1.1.1.3
   H+, proton + Aspartate 4-semialdehyde + NADPH → Homoserine + NADP+  (chloroplast)
   Genes: 4*(AK-HSDH I [AT1G31230] AK-HSDH II [AT4G19710])

2. H-Ser kinase, EC 2.7.1.39
   Homoserine + ATP → O-Phosphohomoserine + ADP + H+, proton  (chloroplast)
   Genes: HSK [AT2G17265]

3. H-Ser dehydrogenase, EC 1.1.1.3
   H+, proton + Aspartate 4-semialdehyde + NADH → Homoserine + NAD+  (chloroplast)
   Genes: 4*(AK-HSDH I [AT1G31230] AK-HSDH II [AT4G19710])

Genes: 4*, AK-HSDH I, AK-HSDH II, HSK

Subsystem: methionine synthesis, threonine synthesis